A KEGG organism pathway
Organism: Acinetobacter baumannii AB030 (Prokaryotes > Bacteria > other Gammaproteobacteria > Acinetobacter) (part 1 of 7)
Genes are placed on KEGG's reference pathway by orthology. The organism may not use every step.

[Reaction sequence 1]
1) Acetyl-[acyl-carrier protein] + Malonyl-[acyl-carrier protein] <=> Acetoacetyl-[acp]. Acetyl-[acyl-carrier protein] + Malonyl-[acyl-carrier protein] <=> Acetoacetyl-[acp] + CO2 + Acyl-carrier protein (R04355, EC 2.3.1.41). Catalysed by 3-oxoacyl-[acyl-carrier-protein] synthase I: IX87_01850, IX87_15020.
2) Acetoacetyl-[acp] <=> (3R)-3-Hydroxybutanoyl-[acyl-carrier protein]. (3R)-3-Hydroxybutanoyl-[acyl-carrier protein] + NADP+ <=> Acetoacetyl-[acp] + NADPH + H+ (R04533, EC 1.1.1.100). Catalysed by 3-oxoacyl-[acyl-carrier protein] reductase: IX87_03190, fabG (IX87_06260), IX87_18420, IX87_20755.
3) (3R)-3-Hydroxybutanoyl-[acyl-carrier protein] <=> But-2-enoyl-[acyl-carrier protein]. (3R)-3-Hydroxybutanoyl-[acyl-carrier protein] <=> But-2-enoyl-[acyl-carrier protein] + H2O (R04428, EC 4.2.1.59). Catalysed by 3-hydroxyacyl-[acyl-carrier-protein] dehydratase: IX87_21625.
4) But-2-enoyl-[acyl-carrier protein] <=> Butyryl-[acp]. Butyryl-[acp] + NAD+ <=> But-2-enoyl-[acyl-carrier protein] + NADH + H+ (R04429, EC 1.3.1.9). Catalysed by enoyl-[acyl-carrier protein] reductase I: IX87_17170. Alternatively: Butyryl-[acp] + NADP+ <=> But-2-enoyl-[acyl-carrier protein] + NADPH + H+ (R04430, EC 1.3.1.10). Catalysed by enoyl-[acyl-carrier protein] reductase I: IX87_17170.
5) Butyryl-[acp] + Malonyl-[acyl-carrier protein] <=> 3-Oxohexanoyl-[acp]. Butyryl-[acp] + Malonyl-[acyl-carrier protein] <=> 3-Oxohexanoyl-[acp] + CO2 + Acyl-carrier protein (R04952, EC 2.3.1.41). Catalysed by 3-oxoacyl-[acyl-carrier-protein] synthase I: IX87_01850, IX87_15020.
6) 3-Oxohexanoyl-[acp] <=> (3R)-3-Hydroxyhexanoyl-[acyl-carrier protein]. (3R)-3-Hydroxyhexanoyl-[acyl-carrier protein] + NADP+ <=> 3-Oxohexanoyl-[acp] + NADPH + H+ (R04953, EC 1.1.1.100). Catalysed by 3-oxoacyl-[acyl-carrier protein] reductase: IX87_03190, fabG, IX87_18420, IX87_20755.
7) (3R)-3-Hydroxyhexanoyl-[acyl-carrier protein] <=> trans-Hex-2-enoyl-[acp]. (3R)-3-Hydroxyhexanoyl-[acyl-carrier protein] <=> trans-Hex-2-enoyl-[acp] + H2O (R04954, EC 4.2.1.59). Catalysed by 3-hydroxyacyl-[acyl-carrier-protein] dehydratase: IX87_21625.
8) trans-Hex-2-enoyl-[acp] <=> Hexanoyl-[acp]. Hexanoyl-[acp] + NAD+ <=> trans-Hex-2-enoyl-[acp] + NADH + H+ (R04955, EC 1.3.1.9). Catalysed by enoyl-[acyl-carrier protein] reductase I: IX87_17170. Alternatively: Hexanoyl-[acp] + NADP+ <=> trans-Hex-2-enoyl-[acp] + NADPH + H+ (R04956, EC 1.3.1.10). Catalysed by enoyl-[acyl-carrier protein] reductase I: IX87_17170.
9) Hexanoyl-[acp] + Malonyl-[acyl-carrier protein] <=> 3-Oxooctanoyl-[acp]. Hexanoyl-[acp] + Malonyl-[acyl-carrier protein] <=> 3-Oxooctanoyl-[acp] + CO2 + Acyl-carrier protein (R04957, EC 2.3.1.41). Catalysed by 3-oxoacyl-[acyl-carrier-protein] synthase I: IX87_01850, IX87_15020.
10) 3-Oxooctanoyl-[acp] <=> (3R)-3-Hydroxyoctanoyl-[acyl-carrier protein]. (3R)-3-Hydroxyoctanoyl-[acyl-carrier protein] + NADP+ <=> 3-Oxooctanoyl-[acp] + NADPH + H+ (R04536, EC 1.1.1.100). Catalysed by 3-oxoacyl-[acyl-carrier protein] reductase: IX87_03190, fabG, IX87_18420, IX87_20755.
11) (3R)-3-Hydroxyoctanoyl-[acyl-carrier protein] <=> trans-Oct-2-enoyl-[acp]. (3R)-3-Hydroxyoctanoyl-[acyl-carrier protein] <=> trans-Oct-2-enoyl-[acp] + H2O (R04537, EC 4.2.1.59). Catalysed by 3-hydroxyacyl-[acyl-carrier-protein] dehydratase: IX87_21625.
12) trans-Oct-2-enoyl-[acp] <=> Octanoyl-[acp]. Octanoyl-[acp] + NAD+ <=> trans-Oct-2-enoyl-[acp] + NADH + H+ (R04958, EC 1.3.1.9). Catalysed by enoyl-[acyl-carrier protein] reductase I: IX87_17170. Alternatively: Octanoyl-[acp] + NADP+ <=> trans-Oct-2-enoyl-[acp] + NADPH + H+ (R04959, EC 1.3.1.10). Catalysed by enoyl-[acyl-carrier protein] reductase I: IX87_17170.
13) Octanoyl-[acp] + Malonyl-[acyl-carrier protein] <=> 3-Oxodecanoyl-[acp]. Octanoyl-[acp] + Malonyl-[acyl-carrier protein] <=> 3-Oxodecanoyl-[acp] + CO2 + Acyl-carrier protein (R04960, EC 2.3.1.41). Catalysed by 3-oxoacyl-[acyl-carrier-protein] synthase I: IX87_01850, IX87_15020.
14) 3-Oxodecanoyl-[acp] <=> (3R)-3-Hydroxydecanoyl-[acyl-carrier protein]. (3R)-3-Hydroxydecanoyl-[acyl-carrier protein] + NADP+ <=> 3-Oxodecanoyl-[acp] + NADPH (R04534, EC 1.1.1.100). Catalysed by 3-oxoacyl-[acyl-carrier protein] reductase: IX87_03190, fabG, IX87_18420, IX87_20755.
15) (3R)-3-Hydroxydecanoyl-[acyl-carrier protein] <=> trans-Dec-2-enoyl-[acp]. (3R)-3-Hydroxydecanoyl-[acyl-carrier protein] <=> trans-Dec-2-enoyl-[acp] + H2O (R04535, EC 4.2.1.59). Catalysed by 3-hydroxyacyl-[acyl-carrier-protein] dehydratase: IX87_21625.
16) trans-Dec-2-enoyl-[acp] <=> Decanoyl-[acp]. Decanoyl-[acp] + NAD+ <=> trans-Dec-2-enoyl-[acp] + NADH + H+ (R04961, EC 1.3.1.9). Catalysed by enoyl-[acyl-carrier protein] reductase I: IX87_17170. Alternatively: Decanoyl-[acp] + NADP+ <=> trans-Dec-2-enoyl-[acp] + NADPH + H+ (R04962, EC 1.3.1.10). Catalysed by enoyl-[acyl-carrier protein] reductase I: IX87_17170.
17) Decanoyl-[acp] + Malonyl-[acyl-carrier protein] <=> 3-Oxododecanoyl-[acp]. Decanoyl-[acp] + Malonyl-[acyl-carrier protein] <=> 3-Oxododecanoyl-[acp] + CO2 + Acyl-carrier protein (R04963, EC 2.3.1.41). Catalysed by 3-oxoacyl-[acyl-carrier-protein] synthase I: IX87_01850, IX87_15020.
18) 3-Oxododecanoyl-[acp] <=> (3R)-3-Hydroxydodecanoyl-[acyl-carrier protein]. (3R)-3-Hydroxydodecanoyl-[acyl-carrier protein] + NADP+ <=> 3-Oxododecanoyl-[acp] + NADPH + H+ (R04964, EC 1.1.1.100). Catalysed by 3-oxoacyl-[acyl-carrier protein] reductase: IX87_03190, fabG, IX87_18420, IX87_20755.
19) (3R)-3-Hydroxydodecanoyl-[acyl-carrier protein] <=> trans-Dodec-2-enoyl-[acp]. (3R)-3-Hydroxydodecanoyl-[acyl-carrier protein] <=> trans-Dodec-2-enoyl-[acp] + H2O (R04965, EC 4.2.1.59). Catalysed by 3-hydroxyacyl-[acyl-carrier-protein] dehydratase: IX87_21625.
20) trans-Dodec-2-enoyl-[acp] <=> Dodecanoyl-[acyl-carrier protein]. Dodecanoyl-[acyl-carrier protein] + NAD+ <=> trans-Dodec-2-enoyl-[acp] + NADH + H+ (R04724, EC 1.3.1.9). Catalysed by enoyl-[acyl-carrier protein] reductase I: IX87_17170. Alternatively: Dodecanoyl-[acyl-carrier protein] + NADP+ <=> trans-Dodec-2-enoyl-[acp] + NADPH + H+ (R04725, EC 1.3.1.10). Catalysed by enoyl-[acyl-carrier protein] reductase I: IX87_17170.
21) Dodecanoyl-[acyl-carrier protein] + Malonyl-[acyl-carrier protein] <=> 3-Oxotetradecanoyl-[acp]. Dodecanoyl-[acyl-carrier protein] + Malonyl-[acyl-carrier protein] <=> 3-Oxotetradecanoyl-[acp] + CO2 + Acyl-carrier protein (R04726, EC 2.3.1.41). Catalysed by 3-oxoacyl-[acyl-carrier-protein] synthase I: IX87_01850, IX87_15020.
22) 3-Oxotetradecanoyl-[acp] <=> (3R)-3-Hydroxytetradecanoyl-[acyl-carrier protein]. (3R)-3-Hydroxytetradecanoyl-[acyl-carrier protein] + NADP+ <=> 3-Oxotetradecanoyl-[acp] + NADPH + H+ (R04566, EC 1.1.1.100). Catalysed by 3-oxoacyl-[acyl-carrier protein] reductase: IX87_03190, fabG, IX87_18420, IX87_20755.
23) (3R)-3-Hydroxytetradecanoyl-[acyl-carrier protein] <=> trans-Tetradec-2-enoyl-[acp]. (3R)-3-Hydroxytetradecanoyl-[acyl-carrier protein] <=> trans-Tetradec-2-enoyl-[acp] + H2O (R04568, EC 4.2.1.59). Catalysed by 3-hydroxyacyl-[acyl-carrier-protein] dehydratase: IX87_21625.
24) trans-Tetradec-2-enoyl-[acp] <=> Tetradecanoyl-[acp]. Tetradecanoyl-[acp] + NAD+ <=> trans-Tetradec-2-enoyl-[acp] + NADH + H+ (R04966, EC 1.3.1.9). Catalysed by enoyl-[acyl-carrier protein] reductase I: IX87_17170. Alternatively: Tetradecanoyl-[acp] + NADP+ <=> trans-Tetradec-2-enoyl-[acp] + NADPH + H+ (R04967, EC 1.3.1.10). Catalysed by enoyl-[acyl-carrier protein] reductase I: IX87_17170.
25) Tetradecanoyl-[acp] + Malonyl-[acyl-carrier protein] <=> 3-Oxohexadecanoyl-[acp]. Tetradecanoyl-[acp] + Malonyl-[acyl-carrier protein] <=> 3-Oxohexadecanoyl-[acp] + CO2 + Acyl-carrier protein (R04968, EC 2.3.1.41). Catalysed by 3-oxoacyl-[acyl-carrier-protein] synthase I: IX87_01850, IX87_15020.
26) 3-Oxohexadecanoyl-[acp] <=> (3R)-3-Hydroxypalmitoyl-[acyl-carrier protein]. (3R)-3-Hydroxypalmitoyl-[acyl-carrier protein] + NADP+ <=> 3-Oxohexadecanoyl-[acp] + NADPH + H+ (R04543, EC 1.1.1.100). Catalysed by 3-oxoacyl-[acyl-carrier protein] reductase: IX87_03190, fabG, IX87_18420, IX87_20755.
27) (3R)-3-Hydroxypalmitoyl-[acyl-carrier protein] <=> trans-Hexadec-2-enoyl-[acp]. (3R)-3-Hydroxypalmitoyl-[acyl-carrier protein] <=> trans-Hexadec-2-enoyl-[acp] + H2O (R04544, EC 4.2.1.59). Catalysed by 3-hydroxyacyl-[acyl-carrier-protein] dehydratase: IX87_21625.
28) trans-Hexadec-2-enoyl-[acp] <=> Hexadecanoyl-[acp]. Hexadecanoyl-[acp] + NAD+ <=> trans-Hexadec-2-enoyl-[acp] + NADH + H+ (R04969, EC 1.3.1.9). Catalysed by enoyl-[acyl-carrier protein] reductase I: IX87_17170. Alternatively: Hexadecanoyl-[acp] + NADP+ <=> trans-Hexadec-2-enoyl-[acp] + NADPH + H+ (R04970, EC 1.3.1.10). Catalysed by enoyl-[acyl-carrier protein] reductase I: IX87_17170.

[Reaction sequence 2 (genes listed for only part of it)]
1) Palmitoyl-CoA <=> trans-Hexadec-2-enoyl-CoA. Palmitoyl-CoA + FAD <=> trans-Hexadec-2-enoyl-CoA + FADH2 (R01279, EC 1.3.8.7, 1.3.8.8, 1.3.99.-). Catalysed by acyl-CoA dehydrogenase: IX87_05305, IX87_11755, IX87_19030, IX87_20635, IX87_20825; long-chain-acyl-CoA dehydrogenase: IX87_07495, IX87_11995; acyl-CoA dehydrogenase: IX87_08030.
2) trans-Hexadec-2-enoyl-CoA <=> (S)-3-Hydroxyhexadecanoyl-CoA. (S)-3-Hydroxyhexadecanoyl-CoA <=> trans-Hexadec-2-enoyl-CoA + H2O (R04738, EC 4.2.1.17). Catalysed by enoyl-CoA hydratase: IX87_03490, IX87_03745, IX87_15115; 3-hydroxyacyl-CoA dehydrogenase / enoyl-CoA hydratase / 3-hydroxybutyryl-CoA epimerase: IX87_11145; 3-hydroxyacyl-CoA dehydrogenase / enoyl-CoA hydratase / 3-hydroxybutyryl-CoA epimerase / enoyl-CoA isomerase: fadB (IX87_16075).
3) (S)-3-Hydroxyhexadecanoyl-CoA <=> 3-Oxopalmitoyl-CoA. (S)-3-Hydroxyhexadecanoyl-CoA + NAD+ <=> 3-Oxopalmitoyl-CoA + NADH + H+ (R04737, EC 1.1.1.35). Catalysed by 3-hydroxyacyl-CoA dehydrogenase / enoyl-CoA hydratase / 3-hydroxybutyryl-CoA epimerase: IX87_11145; 3-hydroxyacyl-CoA dehydrogenase / enoyl-CoA hydratase / 3-hydroxybutyryl-CoA epimerase / enoyl-CoA isomerase: fadB.
4) 3-Oxopalmitoyl-CoA <=> Tetradecanoyl-CoA + Acetyl-CoA. Tetradecanoyl-CoA + Acetyl-CoA <=> CoA + 3-Oxopalmitoyl-CoA (R03991, EC 2.3.1.16). Catalysed by acetyl-CoA acyltransferase: fadA (IX87_16070).
5) Tetradecanoyl-CoA <=> trans-Tetradec-2-enoyl-CoA. Tetradecanoyl-CoA + FAD <=> trans-Tetradec-2-enoyl-CoA + FADH2 (R03990, EC 1.3.8.7, 1.3.8.8, 1.3.99.-). Catalysed by acyl-CoA dehydrogenase: IX87_05305, IX87_11755, IX87_19030, IX87_20635, IX87_20825; long-chain-acyl-CoA dehydrogenase: IX87_07495, IX87_11995; acyl-CoA dehydrogenase: IX87_08030.
6) trans-Tetradec-2-enoyl-CoA <=> (S)-3-Hydroxytetradecanoyl-CoA. (S)-3-Hydroxytetradecanoyl-CoA <=> trans-Tetradec-2-enoyl-CoA + H2O (R04740, EC 4.2.1.17). Catalysed by enoyl-CoA hydratase: IX87_03490, IX87_03745, IX87_15115; 3-hydroxyacyl-CoA dehydrogenase / enoyl-CoA hydratase / 3-hydroxybutyryl-CoA epimerase: IX87_11145; 3-hydroxyacyl-CoA dehydrogenase / enoyl-CoA hydratase / 3-hydroxybutyryl-CoA epimerase / enoyl-CoA isomerase: fadB.
7) (S)-3-Hydroxytetradecanoyl-CoA <=> 3-Oxotetradecanoyl-CoA. (S)-3-Hydroxytetradecanoyl-CoA + NAD+ <=> 3-Oxotetradecanoyl-CoA + NADH (R04739, EC 1.1.1.35). Catalysed by 3-hydroxyacyl-CoA dehydrogenase / enoyl-CoA hydratase / 3-hydroxybutyryl-CoA epimerase: IX87_11145; 3-hydroxyacyl-CoA dehydrogenase / enoyl-CoA hydratase / 3-hydroxybutyryl-CoA epimerase / enoyl-CoA isomerase: fadB.
8) 3-Oxotetradecanoyl-CoA <=> Lauroyl-CoA + Acetyl-CoA. Lauroyl-CoA + Acetyl-CoA <=> CoA + 3-Oxotetradecanoyl-CoA (R03858, EC 2.3.1.16). Catalysed by acetyl-CoA acyltransferase: fadA.
9) Lauroyl-CoA <=> 2-trans-Dodecenoyl-CoA. Lauroyl-CoA + FAD <=> 2-trans-Dodecenoyl-CoA + FADH2 (R03857, EC 1.3.8.7, 1.3.8.8, 1.3.99.-). Catalysed by acyl-CoA dehydrogenase: IX87_05305, IX87_11755, IX87_19030, IX87_20635, IX87_20825; long-chain-acyl-CoA dehydrogenase: IX87_07495, IX87_11995; acyl-CoA dehydrogenase: IX87_08030.
10) 2-trans-Dodecenoyl-CoA <=> (S)-3-Hydroxydodecanoyl-CoA. (S)-3-Hydroxydodecanoyl-CoA <=> 2-trans-Dodecenoyl-CoA + H2O (R04170, EC 4.2.1.17). Catalysed by enoyl-CoA hydratase: IX87_03490, IX87_03745, IX87_15115; 3-hydroxyacyl-CoA dehydrogenase / enoyl-CoA hydratase / 3-hydroxybutyryl-CoA epimerase: IX87_11145; 3-hydroxyacyl-CoA dehydrogenase / enoyl-CoA hydratase / 3-hydroxybutyryl-CoA epimerase / enoyl-CoA isomerase: fadB.
11) (S)-3-Hydroxydodecanoyl-CoA <=> 3-Oxododecanoyl-CoA. (S)-3-Hydroxydodecanoyl-CoA + NAD+ <=> 3-Oxododecanoyl-CoA + NADH + H+ (R04741, EC 1.1.1.35). Catalysed by 3-hydroxyacyl-CoA dehydrogenase / enoyl-CoA hydratase / 3-hydroxybutyryl-CoA epimerase: IX87_11145; 3-hydroxyacyl-CoA dehydrogenase / enoyl-CoA hydratase / 3-hydroxybutyryl-CoA epimerase / enoyl-CoA isomerase: fadB.
12) 3-Oxododecanoyl-CoA <=> Decanoyl-CoA + Acetyl-CoA. Decanoyl-CoA + Acetyl-CoA <=> CoA + 3-Oxododecanoyl-CoA (R04742, EC 2.3.1.16). Catalysed by acetyl-CoA acyltransferase: fadA.
13) Decanoyl-CoA <=> trans-Dec-2-enoyl-CoA. Decanoyl-CoA + FAD <=> trans-Dec-2-enoyl-CoA + FADH2 (R04754, EC 1.3.8.7, 1.3.8.8, 1.3.99.-). Catalysed by acyl-CoA dehydrogenase: IX87_05305, IX87_11755, IX87_19030, IX87_20635, IX87_20825; long-chain-acyl-CoA dehydrogenase: IX87_07495, IX87_11995; acyl-CoA dehydrogenase: IX87_08030.
14) trans-Dec-2-enoyl-CoA <=> (S)-Hydroxydecanoyl-CoA. (S)-Hydroxydecanoyl-CoA <=> trans-Dec-2-enoyl-CoA + H2O (R04744, EC 4.2.1.17). Catalysed by enoyl-CoA hydratase: IX87_03490, IX87_03745, IX87_15115; 3-hydroxyacyl-CoA dehydrogenase / enoyl-CoA hydratase / 3-hydroxybutyryl-CoA epimerase: IX87_11145; 3-hydroxyacyl-CoA dehydrogenase / enoyl-CoA hydratase / 3-hydroxybutyryl-CoA epimerase / enoyl-CoA isomerase: fadB.
15) (S)-Hydroxydecanoyl-CoA <=> 3-Oxodecanoyl-CoA. Reaction R04743. No gene is listed for this step.
16) 3-Oxodecanoyl-CoA <=> Octanoyl-CoA + Acetyl-CoA. Octanoyl-CoA + Acetyl-CoA <=> CoA + 3-Oxodecanoyl-CoA (R03778, EC 2.3.1.16). Catalysed by acetyl-CoA acyltransferase: fadA.
17) Octanoyl-CoA <=> trans-Oct-2-enoyl-CoA. Octanoyl-CoA + FAD <=> trans-Oct-2-enoyl-CoA + FADH2 (R03777, EC 1.3.8.7, 1.3.8.8, 1.3.99.-). Catalysed by acyl-CoA dehydrogenase: IX87_05305, IX87_11755, IX87_19030, IX87_20635, IX87_20825; long-chain-acyl-CoA dehydrogenase: IX87_07495, IX87_11995; acyl-CoA dehydrogenase: IX87_08030.
18) trans-Oct-2-enoyl-CoA <=> (S)-3-Hydroxyoctanoyl-CoA. (S)-3-Hydroxyoctanoyl-CoA <=> trans-Oct-2-enoyl-CoA + H2O (R04746, EC 4.2.1.17). Catalysed by enoyl-CoA hydratase: IX87_03490, IX87_03745, IX87_15115; 3-hydroxyacyl-CoA dehydrogenase / enoyl-CoA hydratase / 3-hydroxybutyryl-CoA epimerase: IX87_11145; 3-hydroxyacyl-CoA dehydrogenase / enoyl-CoA hydratase / 3-hydroxybutyryl-CoA epimerase / enoyl-CoA isomerase: fadB.
19) (S)-3-Hydroxyoctanoyl-CoA <=> 3-Oxooctanoyl-CoA. (S)-3-Hydroxyoctanoyl-CoA + NAD+ <=> 3-Oxooctanoyl-CoA + NADH + H+ (R04745, EC 1.1.1.35). Catalysed by 3-hydroxyacyl-CoA dehydrogenase / enoyl-CoA hydratase / 3-hydroxybutyryl-CoA epimerase: IX87_11145; 3-hydroxyacyl-CoA dehydrogenase / enoyl-CoA hydratase / 3-hydroxybutyryl-CoA epimerase / enoyl-CoA isomerase: fadB.
20) 3-Oxooctanoyl-CoA <=> Hexanoyl-CoA + Acetyl-CoA. Hexanoyl-CoA + Acetyl-CoA <=> CoA + 3-Oxooctanoyl-CoA (R04747, EC 2.3.1.16). Catalysed by acetyl-CoA acyltransferase: fadA.
21) Hexanoyl-CoA <=> trans-Hex-2-enoyl-CoA. Hexanoyl-CoA + FAD <=> trans-Hex-2-enoyl-CoA + FADH2 (R04751, EC 1.3.8.1, 1.3.8.7, 1.3.8.8, 1.3.99.-). Catalysed by butyryl-CoA dehydrogenase: IX87_15110; acyl-CoA dehydrogenase: IX87_05305, IX87_11755, IX87_19030, IX87_20635, IX87_20825; long-chain-acyl-CoA dehydrogenase: IX87_07495, IX87_11995; acyl-CoA dehydrogenase: IX87_08030.
22) trans-Hex-2-enoyl-CoA <=> (S)-Hydroxyhexanoyl-CoA. (S)-Hydroxyhexanoyl-CoA <=> trans-Hex-2-enoyl-CoA + H2O (R04749, EC 4.2.1.17). Catalysed by enoyl-CoA hydratase: IX87_03490, IX87_03745, IX87_15115; 3-hydroxyacyl-CoA dehydrogenase / enoyl-CoA hydratase / 3-hydroxybutyryl-CoA epimerase: IX87_11145; 3-hydroxyacyl-CoA dehydrogenase / enoyl-CoA hydratase / 3-hydroxybutyryl-CoA epimerase / enoyl-CoA isomerase: fadB.
23) (S)-Hydroxyhexanoyl-CoA <=> 3-Oxohexanoyl-CoA. (S)-Hydroxyhexanoyl-CoA + NAD+ <=> 3-Oxohexanoyl-CoA + NADH + H+ (R04748, EC 1.1.1.35). Catalysed by 3-hydroxyacyl-CoA dehydrogenase / enoyl-CoA hydratase / 3-hydroxybutyryl-CoA epimerase: IX87_11145; 3-hydroxyacyl-CoA dehydrogenase / enoyl-CoA hydratase / 3-hydroxybutyryl-CoA epimerase / enoyl-CoA isomerase: fadB.
24) 3-Oxohexanoyl-CoA <=> Butanoyl-CoA + Acetyl-CoA. Acetyl-CoA + Butanoyl-CoA <=> CoA + 3-Oxohexanoyl-CoA (R01177, EC 2.3.1.16, 2.3.1.9). Catalysed by acetyl-CoA C-acetyltransferase: IX87_06265, IX87_11095, IX87_11140, IX87_19550; acetyl-CoA acyltransferase: fadA.
25) Butanoyl-CoA <=> Crotonoyl-CoA. Butanoyl-CoA + FAD <=> FADH2 + Crotonoyl-CoA (R01175, EC 1.3.8.1, 1.3.8.7, 1.3.99.-). Catalysed by butyryl-CoA dehydrogenase: IX87_15110; acyl-CoA dehydrogenase: IX87_05305, IX87_11755, IX87_19030, IX87_20635, IX87_20825; acyl-CoA dehydrogenase: IX87_08030.
26) Crotonoyl-CoA <=> (S)-3-Hydroxybutanoyl-CoA. (S)-3-Hydroxybutanoyl-CoA <=> Crotonoyl-CoA + H2O (R03026, EC 4.2.1.17). Catalysed by enoyl-CoA hydratase: IX87_03490, IX87_03745, IX87_15115; 3-hydroxyacyl-CoA dehydrogenase / enoyl-CoA hydratase / 3-hydroxybutyryl-CoA epimerase: IX87_11145; 3-hydroxyacyl-CoA dehydrogenase / enoyl-CoA hydratase / 3-hydroxybutyryl-CoA epimerase / enoyl-CoA isomerase: fadB.
27) (S)-3-Hydroxybutanoyl-CoA <=> Acetoacetyl-CoA. (S)-3-Hydroxybutanoyl-CoA + NAD+ <=> Acetoacetyl-CoA + NADH + H+ (R01975, EC 1.1.1.35). Catalysed by 3-hydroxyacyl-CoA dehydrogenase / enoyl-CoA hydratase / 3-hydroxybutyryl-CoA epimerase: IX87_11145; 3-hydroxyacyl-CoA dehydrogenase / enoyl-CoA hydratase / 3-hydroxybutyryl-CoA epimerase / enoyl-CoA isomerase: fadB.
28) Acetoacetyl-CoA <=> Acetyl-CoA. 2 Acetyl-CoA <=> CoA + Acetoacetyl-CoA (R00238, EC 2.3.1.16, 2.3.1.9). Catalysed by acetyl-CoA C-acetyltransferase: IX87_06265, IX87_11095, IX87_11140, IX87_19550; acetyl-CoA acyltransferase: fadA.

[Reaction sequence 3]
1) Acetyl-CoA + Oxaloacetate <=> Citrate. Citrate + CoA <=> Acetyl-CoA + H2O + Oxaloacetate (R00351, EC 2.3.3.1, 2.3.3.5). Catalysed by citrate synthase: gltA (IX87_10125); 2-methylcitrate synthase: IX87_14985.
2) Citrate <=> Isocitrate. Citrate <=> cis-Aconitate + H2O (R01325, EC 4.2.1.3). Catalysed by aconitate hydratase: IX87_17285; aconitate hydratase 2 / 2-methylisocitrate dehydratase: IX87_06625. Then: Isocitrate <=> cis-Aconitate + H2O (R01900, EC 4.2.1.3). Catalysed by aconitate hydratase: IX87_17285; aconitate hydratase 2 / 2-methylisocitrate dehydratase: IX87_06625. Alternatively: Citrate <=> Isocitrate (R01324, EC 4.2.1.3). Catalysed by aconitate hydratase: IX87_17285; aconitate hydratase 2 / 2-methylisocitrate dehydratase: IX87_06625.
3) Isocitrate <=> 2-Oxoglutarate. Isocitrate + NADP+ <=> Oxalosuccinate + NADPH + H+ (R01899, EC 1.1.1.42). Catalysed by isocitrate dehydrogenase: IX87_09050, IX87_09060. Then: Oxalosuccinate <=> 2-Oxoglutarate + CO2 (R00268, EC 1.1.1.42). Catalysed by isocitrate dehydrogenase: IX87_09050, IX87_09060. Alternatively: Isocitrate + NADP+ <=> 2-Oxoglutarate + CO2 + NADPH + H+ (R00267, EC 1.1.1.42). Catalysed by isocitrate dehydrogenase: IX87_09050, IX87_09060.
4) 2-Oxoglutarate + Enzyme N6-(lipoyl)lysine => [Dihydrolipoyllysine-residue succinyltransferase] S-succinyldihydrolipoyllysine. 2-Oxoglutarate + Thiamin diphosphate <=> 3-Carboxy-1-hydroxypropyl-ThPP + CO2 (R00621, EC 1.2.4.2). Catalysed by 2-oxoglutarate dehydrogenase E1 component: IX87_10100. Then: 3-Carboxy-1-hydroxypropyl-ThPP + Enzyme N6-(lipoyl)lysine <=> [Dihydrolipoyllysine-residue succinyltransferase] S-succinyldihydrolipoyllysine + Thiamin diphosphate (R03316, EC 1.2.4.2). Catalysed by 2-oxoglutarate dehydrogenase E1 component: IX87_10100. Alternatively: 2-Oxoglutarate + Enzyme N6-(lipoyl)lysine <=> [Dihydrolipoyllysine-residue succinyltransferase] S-succinyldihydrolipoyllysine + CO2 (R01700, EC 1.2.4.2). Catalysed by 2-oxoglutarate dehydrogenase E1 component: IX87_10100.
5) [Dihydrolipoyllysine-residue succinyltransferase] S-succinyldihydrolipoyllysine => Succinyl-CoA + Enzyme N6-(dihydrolipoyl)lysine. Succinyl-CoA + Enzyme N6-(dihydrolipoyl)lysine <=> CoA + [Dihydrolipoyllysine-residue succinyltransferase] S-succinyldihydrolipoyllysine (R02570, EC 2.3.1.61). Catalysed by 2-oxoglutarate dehydrogenase E2 component (dihydrolipoamide succinyltransferase): IX87_10095.
6) Enzyme N6-(dihydrolipoyl)lysine <=> Enzyme N6-(lipoyl)lysine. Enzyme N6-(dihydrolipoyl)lysine + NAD+ <=> Enzyme N6-(lipoyl)lysine + NADH + H+ (R07618, EC 1.8.1.4). Catalysed by dihydrolipoyl dehydrogenase: IX87_10090, IX87_11600, IX87_19405.
7) Succinyl-CoA <=> Succinate. ATP + Succinate + CoA <=> ADP + Orthophosphate + Succinyl-CoA (R00405, EC 6.2.1.5). Catalysed by succinyl-CoA synthetase alpha subunit: IX87_10080; succinyl-CoA synthetase beta subunit: sucC (IX87_10085). Alternatively: Succinyl-CoA + Acetate <=> Acetyl-CoA + Succinate (R10343, EC 2.8.3.18). Catalysed by succinyl-CoA:acetate CoA-transferase: IX87_13020.
8) Succinate <=> Fumarate. Quinone + Succinate <=> Hydroquinone + Fumarate (R02164, EC 1.3.5.1). Catalysed by succinate dehydrogenase flavoprotein subunit: IX87_10110; succinate dehydrogenase iron-sulfur subunit: sdhB (IX87_10105); succinate dehydrogenase cytochrome b subunit: IX87_10120; succinate dehydrogenase membrane anchor subunit: IX87_10115.
9) Fumarate <=> (S)-Malate. (S)-Malate <=> Fumarate + H2O (R01082, EC 4.2.1.2). Catalysed by fumarate hydratase, class I: IX87_17005; fumarate hydratase, class II: IX87_21745.
10) (S)-Malate <=> Oxaloacetate. (S)-Malate + NAD+ <=> Oxaloacetate + NADH + H+ (R00342, EC 1.1.1.37). Catalysed by malate dehydrogenase: IX87_11825. Alternatively: (S)-Malate + Quinone <=> Oxaloacetate + Hydroquinone (R00361, EC 1.1.5.4). Catalysed by malate dehydrogenase (quinone): IX87_00905.

[Reaction sequence 4 (genes listed for only part of it)]
1) GTP <=> Formamidopyrimidine nucleoside triphosphate. GTP + H2O <=> Formamidopyrimidine nucleoside triphosphate (R00428, EC 3.5.4.16). Catalysed by GTP cyclohydrolase IA: IX87_08570.
2) Formamidopyrimidine nucleoside triphosphate <=> 2,5-Diaminopyrimidine nucleoside triphosphate. Formamidopyrimidine nucleoside triphosphate + H2O <=> 2,5-Diaminopyrimidine nucleoside triphosphate + Formate (R05046, EC 3.5.4.16). Catalysed by GTP cyclohydrolase IA: IX87_08570.
3) 2,5-Diaminopyrimidine nucleoside triphosphate <=> 2,5-Diamino-6-(5'-triphosphoryl-3',4'-trihydroxy-2'-oxopentyl)-amino-4-oxopyrimidine (R05048, EC 3.5.4.16). Catalysed by GTP cyclohydrolase IA: IX87_08570.
4) 2,5-Diamino-6-(5'-triphosphoryl-3',4'-trihydroxy-2'-oxopentyl)-amino-4-oxopyrimidine <=> 7,8-Dihydroneopterin 3'-triphosphate. 7,8-Dihydroneopterin 3'-triphosphate + H2O <=> 2,5-Diamino-6-(5'-triphosphoryl-3',4'-trihydroxy-2'-oxopentyl)-amino-4-oxopyrimidine (R04639, EC 3.5.4.16). Catalysed by GTP cyclohydrolase IA: IX87_08570.
5) 7,8-Dihydroneopterin 3'-triphosphate <=> Dihydroneopterin phosphate. Reaction R04638. No gene is listed for this step.
6) Dihydroneopterin phosphate <=> 7,8-Dihydroneopterin. Reaction R04621. No gene is listed for this step.
* Alternative to steps 5-6: 7,8-Dihydroneopterin 3'-triphosphate <=> 7,8-Dihydroneopterin. 7,8-Dihydroneopterin 3'-triphosphate + 3 H2O <=> 7,8-Dihydroneopterin + 3 Orthophosphate (R04620, EC 3.1.3.1). Catalysed by alkaline phosphatase D: IX87_09935.
7) 7,8-Dihydroneopterin <=> 6-(Hydroxymethyl)-7,8-dihydropterin. 7,8-Dihydroneopterin <=> Glycolaldehyde + 6-(Hydroxymethyl)-7,8-dihydropterin (R03504, EC 4.1.2.25). Catalysed by 7,8-dihydroneopterin aldolase/epimerase/oxygenase: IX87_06705.
8) 6-(Hydroxymethyl)-7,8-dihydropterin <=> 6-Hydroxymethyl-7,8-dihydropterin diphosphate. ATP + 6-(Hydroxymethyl)-7,8-dihydropterin <=> AMP + 6-Hydroxymethyl-7,8-dihydropterin diphosphate (R03503, EC 2.7.6.3). Catalysed by 2-amino-4-hydroxy-6-hydroxymethyldihydropteridine diphosphokinase: IX87_06700, IX87_17415.
9) From the product of step 7: 6-(Hydroxymethyl)-7,8-dihydropterin <=> Dihydropteroate. 6-(Hydroxymethyl)-7,8-dihydropterin + 4-Aminobenzoate <=> Dihydropteroate + H2O (R03066, EC 2.5.1.15). Catalysed by dihydropteroate synthase: folP (IX87_09955); dihydropteroate synthase type 2: IX87_13165.
10) From the product of step 8: 6-Hydroxymethyl-7,8-dihydropterin diphosphate <=> Dihydropteroate. 6-Hydroxymethyl-7,8-dihydropterin diphosphate + 4-Aminobenzoate <=> Diphosphate + Dihydropteroate (R03067, EC 2.5.1.15). Catalysed by dihydropteroate synthase: folP; dihydropteroate synthase type 2: IX87_13165.
11) Dihydropteroate <=> Dihydrofolate. ATP + Dihydropteroate + L-Glutamate <=> ADP + Orthophosphate + Dihydrofolate (R02237, EC 6.3.2.12, 6.3.2.17). Catalysed by dihydrofolate synthase / folylpolyglutamate synthase: IX87_11225.
12) Dihydrofolate <=> Tetrahydrofolate. Tetrahydrofolate + NAD+ <=> Dihydrofolate + NADH + H+ (R00936, EC 1.5.1.3). Catalysed by dihydrofolate reductase: IX87_16885. Alternatively: Tetrahydrofolate + NADP+ <=> Dihydrofolate + NADPH + H+ (R00939, EC 1.5.1.3). Catalysed by dihydrofolate reductase: IX87_16885.

[Reaction sequence 5]
1) 5-Phospho-alpha-D-ribose 1-diphosphate + L-Glutamine <=> 5-Phosphoribosylamine. 5-Phosphoribosylamine + Diphosphate + L-Glutamate <=> L-Glutamine + 5-Phospho-alpha-D-ribose 1-diphosphate + H2O (R01072, EC 2.4.2.14). Catalysed by amidophosphoribosyltransferase: IX87_07370.
2) 5-Phosphoribosylamine <=> 5'-Phosphoribosylglycinamide. ATP + 5-Phosphoribosylamine + Glycine <=> ADP + Orthophosphate + 5'-Phosphoribosylglycinamide (R04144, EC 6.3.4.13). Catalysed by phosphoribosylamine---glycine ligase: IX87_06930.
3) 5'-Phosphoribosylglycinamide <=> 5'-Phosphoribosyl-N-formylglycinamide. 10-Formyltetrahydrofolate + 5'-Phosphoribosylglycinamide <=> Tetrahydrofolate + 5'-Phosphoribosyl-N-formylglycinamide (R04325, EC 2.1.2.2). Catalysed by phosphoribosylglycinamide formyltransferase 1: IX87_09540. Alternatively: Formate + ATP + 5'-Phosphoribosylglycinamide <=> ADP + Orthophosphate + 5'-Phosphoribosyl-N-formylglycinamide (R06974, EC 6.3.1.21). Catalysed by phosphoribosylglycinamide formyltransferase 2: IX87_02855.
4) 5'-Phosphoribosyl-N-formylglycinamide <=> 2-(Formamido)-N1-(5'-phosphoribosyl)acetamidine. ATP + 5'-Phosphoribosyl-N-formylglycinamide + L-Glutamine + H2O <=> ADP + Orthophosphate + 2-(Formamido)-N1-(5'-phosphoribosyl)acetamidine + L-Glutamate (R04463, EC 6.3.5.3). Catalysed by phosphoribosylformylglycinamidine synthase: IX87_09420.
5) 2-(Formamido)-N1-(5'-phosphoribosyl)acetamidine <=> Aminoimidazole ribotide. ATP + 2-(Formamido)-N1-(5'-phosphoribosyl)acetamidine <=> ADP + Orthophosphate + Aminoimidazole ribotide (R04208, EC 6.3.3.1). Catalysed by phosphoribosylformylglycinamidine cyclo-ligase: IX87_09535.
6) Aminoimidazole ribotide <=> 5-Carboxyamino-1-(5-phospho-D-ribosyl)imidazole. ATP + Aminoimidazole ribotide + HCO3- <=> ADP + Orthophosphate + 5-Carboxyamino-1-(5-phospho-D-ribosyl)imidazole (R07404, EC 6.3.4.18). Catalysed by 5-(carboxyamino)imidazole ribonucleotide synthase: IX87_14570.
7) 5-Carboxyamino-1-(5-phospho-D-ribosyl)imidazole <=> 1-(5-Phospho-D-ribosyl)-5-amino-4-imidazolecarboxylate (R07405, EC 5.4.99.18). Catalysed by 5-(carboxyamino)imidazole ribonucleotide mutase: IX87_14565.
8) 1-(5-Phospho-D-ribosyl)-5-amino-4-imidazolecarboxylate <=> 1-(5'-Phosphoribosyl)-5-amino-4-(N-succinocarboxamide)-imidazole. ATP + 1-(5-Phospho-D-ribosyl)-5-amino-4-imidazolecarboxylate + L-Aspartate <=> ADP + Orthophosphate + 1-(5'-Phosphoribosyl)-5-amino-4-(N-succinocarboxamide)-imidazole (R04591, EC 6.3.2.6). Catalysed by phosphoribosylaminoimidazole-succinocarboxamide synthase: IX87_14155.
9) 1-(5'-Phosphoribosyl)-5-amino-4-(N-succinocarboxamide)-imidazole <=> 1-(5'-Phosphoribosyl)-5-amino-4-imidazolecarboxamide. 1-(5'-Phosphoribosyl)-5-amino-4-(N-succinocarboxamide)-imidazole <=> Fumarate + 1-(5'-Phosphoribosyl)-5-amino-4-imidazolecarboxamide (R04559, EC 4.3.2.2). Catalysed by adenylosuccinate lyase: IX87_08865.
10) 1-(5'-Phosphoribosyl)-5-amino-4-imidazolecarboxamide <=> 1-(5'-Phosphoribosyl)-5-formamido-4-imidazolecarboxamide. 10-Formyltetrahydrofolate + 1-(5'-Phosphoribosyl)-5-amino-4-imidazolecarboxamide <=> Tetrahydrofolate + 1-(5'-Phosphoribosyl)-5-formamido-4-imidazolecarboxamide (R04560, EC 2.1.2.3). Catalysed by phosphoribosylaminoimidazolecarboxamide formyltransferase / IMP cyclohydrolase: purH (IX87_06925).
11) 1-(5'-Phosphoribosyl)-5-formamido-4-imidazolecarboxamide <=> IMP. IMP + H2O <=> 1-(5'-Phosphoribosyl)-5-formamido-4-imidazolecarboxamide (R01127, EC 3.5.4.10). Catalysed by phosphoribosylaminoimidazolecarboxamide formyltransferase / IMP cyclohydrolase: purH.

[Reaction sequence 6]
1) Pyruvate <=> (S)-2-Acetolactate. (S)-2-Acetolactate + CO2 <=> 2 Pyruvate (R00226, EC 2.2.1.6). Catalysed by acetolactate synthase I/II/III large subunit: IX87_00745, IX87_17210, IX87_19950, IX87_19990; acetolactate synthase I/III small subunit: IX87_17215.
2) (S)-2-Acetolactate <=> 3-Hydroxy-3-methyl-2-oxobutanoic acid (R05071, EC 1.1.1.86). Catalysed by ketol-acid reductoisomerase: IX87_17220.
3) 3-Hydroxy-3-methyl-2-oxobutanoic acid => (R)-2,3-Dihydroxy-3-methylbutanoate. (R)-2,3-Dihydroxy-3-methylbutanoate + NADP+ <=> 3-Hydroxy-3-methyl-2-oxobutanoic acid + NADPH + H+ (R04440, EC 1.1.1.86). Catalysed by ketol-acid reductoisomerase: IX87_17220.
* Alternative to steps 2-3: (S)-2-Acetolactate => (R)-2,3-Dihydroxy-3-methylbutanoate. (R)-2,3-Dihydroxy-3-methylbutanoate + NADP+ <=> (S)-2-Acetolactate + NADPH + H+ (R04439, EC 1.1.1.86). Catalysed by ketol-acid reductoisomerase: IX87_17220.
4) (R)-2,3-Dihydroxy-3-methylbutanoate <=> 3-Methyl-2-oxobutanoic acid. (R)-2,3-Dihydroxy-3-methylbutanoate <=> 3-Methyl-2-oxobutanoic acid + H2O (R04441, EC 4.2.1.9). Catalysed by dihydroxy-acid dehydratase: IX87_14315.
5) 3-Methyl-2-oxobutanoic acid <=> L-Valine. L-Valine + 2-Oxoglutarate <=> 3-Methyl-2-oxobutanoic acid + L-Glutamate (R01214, EC 2.6.1.42). Catalysed by branched-chain amino acid aminotransferase: IX87_11430.
6) New starting compound: 2-Oxobutanoate <=> (S)-2-Aceto-2-hydroxybutanoate. Pyruvate + 2-Oxobutanoate <=> (S)-2-Aceto-2-hydroxybutanoate + CO2 (R08648, EC 2.2.1.6). Catalysed by acetolactate synthase I/II/III large subunit: IX87_00745, IX87_17210, IX87_19950, IX87_19990; acetolactate synthase I/III small subunit: IX87_17215.
7) (S)-2-Aceto-2-hydroxybutanoate <=> (R)-3-Hydroxy-3-methyl-2-oxopentanoate (R05069, EC 1.1.1.86). Catalysed by ketol-acid reductoisomerase: IX87_17220.
8) (R)-3-Hydroxy-3-methyl-2-oxopentanoate => (R)-2,3-Dihydroxy-3-methylpentanoate. (R)-2,3-Dihydroxy-3-methylpentanoate + NADP+ <=> (R)-3-Hydroxy-3-methyl-2-oxopentanoate + NADPH + H+ (R05068, EC 1.1.1.86). Catalysed by ketol-acid reductoisomerase: IX87_17220.
9) (R)-2,3-Dihydroxy-3-methylpentanoate <=> (S)-3-Methyl-2-oxopentanoic acid. (R)-2,3-Dihydroxy-3-methylpentanoate <=> (S)-3-Methyl-2-oxopentanoic acid + H2O (R05070, EC 4.2.1.9). Catalysed by dihydroxy-acid dehydratase: IX87_14315.
10) (S)-3-Methyl-2-oxopentanoic acid <=> L-Isoleucine. L-Isoleucine + 2-Oxoglutarate <=> (S)-3-Methyl-2-oxopentanoic acid + L-Glutamate (R02199, EC 2.6.1.42). Catalysed by branched-chain amino acid aminotransferase: IX87_11430.

[Reaction sequence 7]
1) 5-Phospho-alpha-D-ribose 1-diphosphate <=> 1-(5-Phospho-D-ribosyl)-ATP. 1-(5-Phospho-D-ribosyl)-ATP + Diphosphate <=> ATP + 5-Phospho-alpha-D-ribose 1-diphosphate (R01071, EC 2.4.2.17). Catalysed by ATP phosphoribosyltransferase: hisG (IX87_17665); ATP phosphoribosyltransferase regulatory subunit: IX87_04755.
2) 1-(5-Phospho-D-ribosyl)-ATP <=> Phosphoribosyl-AMP. 1-(5-Phospho-D-ribosyl)-ATP + H2O <=> Phosphoribosyl-AMP + Diphosphate (R04035, EC 3.6.1.31). Catalysed by phosphoribosyl-AMP cyclohydrolase / phosphoribosyl-ATP pyrophosphohydrolase: IX87_16300.
3) Phosphoribosyl-AMP <=> 5-(5-Phospho-D-ribosylaminoformimino)-1-(5-phosphoribosyl)-imidazole-4-carboxamide. Phosphoribosyl-AMP + H2O <=> 5-(5-Phospho-D-ribosylaminoformimino)-1-(5-phosphoribosyl)-imidazole-4-carboxamide (R04037, EC 3.5.4.19). Catalysed by phosphoribosyl-AMP cyclohydrolase / phosphoribosyl-ATP pyrophosphohydrolase: IX87_16300.

Name of this pathway: Metabolic pathways - Acinetobacter baumannii AB030
KEGG pathway abau01100
Class: Pathway map
